Exchange and demand reactions in Ruminococcus sp. A254.MGS-254 & CAG:254 (metagenomic species pangenome msp_0178)
Subsystem of Gut microbiome atlas model msp_0178, a genome-scale metabolic model of Ruminococcus sp. A254.MGS-254 & CAG:254 (metagenomic species pangenome msp_0178). It holds 136 reactions.

Boundary reactions, boundary, both ways: Cl-; Cu2+; Mg; Ca2+; H2O; H2; Fe2+; fe3; L-Alanine; L-Arginine; L-Asparagine; L-Aspartate; L-Cysteine; L-Glutamate; L-Glutamine; L-Histidine; L-Isoleucine; L-Leucine; L-Lysine; L-Methionine; L-Phenylalanine; L-Threonine; L-Tryptophan; L-Tyrosine; L-Valine; Glycine; L-Proline; Mn2+; Co2+; Folate; H+; Zn2+; L-Serine.

Boundary reactions, boundary, enters the system: Sulfate; Phosphate; D-Glucose; Adenosine; AMP; Deoxyadenosine; Deoxycytidine; D-Ribose; Heme; HYXN; Inosine; LACT; L-Arabinose; Maltose; Niacin; Pyridoxal; Riboflavin; Sucrose; Uracil; Uridine; PAN; D-Fructose; D-Mannose; beta D-Galactose; Starch; Melibiose; Sulfite.

Boundary reactions, boundary, closed by default: NH3; O2; Amylotriose; BIOT; Cytidine; Cytosine; D-Alanine; Deoxyguanosine; Deoxyinosine; Deoxyuridine; D-Serine; Glycerol; GSH; Guanine; Homocysteine; L-Inositol; Ornithine; PPi; XAN; 5'-Deoxyadenosine; Calomide; Cbl; Citrate; Cys-Gly; Dulcose; Glycolaldehyde; Maltohexaose; Methanol; N-Acetyl-D-glucosamine; PM; Putrescine; Sorbitol; Spermidine; Taurine; Thiamin; TRHL; Oxidized glutathione; Adenine; Nicotinamide; 4-Hydroxybenzoate; D-Glutamate; Nitrate; Siroheme; Selenate; Menaquinone 7; 2-Demethylmenaquinone 8; Menaquinone 8; Ubiquinone-8; Neu5Ac; Nicotinamide ribonucleotide; 1,2-Diacyl-sn-glycerol dioctadecanoyl; Cholesterol; L-Fucose; Arabinan; Amylose; Melitose; H2O2; NO.

Boundary reactions, boundary, leaves the system: Biomass; D-Lactate; Ethanol; Formate; L-Lactate; Propionate; CO2; Acetate; Succinate; (S,S)-2,3-Butanediol; H2S; Acetaldehyde; Choline; Acetoacetate; Formaldehyde; Fumarate; indol; Isovaleric acid.